SRR22360833_bin.12 (ParkinsonLab/Chicken_microbiome): sucrose degradation II (sucrose synthase)
Organism: an organism or community that the file does not name
7 reactions and 3 genes.

1. UTP:alpha-D-glucose-1-phosphate uridylyltransferase, EC 2.7.7.64, 2.7.7.9
   UTP + Glucose-1-phosphate <=> PPi + UDP-glucose  (cytosol)
   Genes: k141_114536_2220_3041

2. D-glucose-6-phosphate aldose-ketose-isomerase, EC 5.3.1.9
   D-glucose-6-phosphate <=> D-fructose-6-phosphate  (cytosol)
   Genes: k141_96430_11831_10689

3. beta-D-Glucose 6-phosphate ketol-isomerase, EC 5.3.1.9
   beta-D-Glucose 6-phosphate <=> D-fructose-6-phosphate  (cytosol)
   Genes: k141_96430_11831_10689

4. D-Ribose 1,5-phosphomutase, EC 5.4.2.7, 2.7.5.6
   Ribose 1-phosphate <=> ribose-5-phosphate  (cytosol)
   Genes: k141_74653_2025_3200

5. alpha-D-Glucose 6-phosphate ketol-isomerase, EC 5.3.1.9
   D-glucose-6-phosphate <=> beta-D-Glucose 6-phosphate  (cytosol)
   Genes: k141_96430_11831_10689

6. D-Ribose 1,5-phosphomutase, EC 5.4.2.7, 2.7.5.6
   Ribose 1-phosphate <=> alpha-D-Ribose 5-phosphate  (cytosol)
   Genes: k141_74653_2025_3200

7. alpha-D-Glucose 6-phosphate ketol-isomerase, EC 5.3.1.9
   6-O-phosphonato-alpha-D-glucopyranose <=> 6-O-phosphonato-beta-D-fructofuranose  (cytosol)
   Genes: k141_96430_11831_10689

Genes: k141_114536_2220_3041, k141_96430_11831_10689, k141_74653_2025_3200